One subsystem of coefficient_update (AzizBenA/iABA974_SoF1_GEM), a genome-scale metabolic model of an organism or community that the file does not name: 57 reactions and 61 genes.
The model file names no subsystems; reactions are grouped by the subsystem or pathway that their identifiers have in BiGG, VMH, KEGG or MetaCyc, so a group may be only a fragment of its pathway.

reaction | equation | compartment | EC | gene rule | PMID
Arsenate reductase | Arsenate + 2 Reduced glutathione + 2 H+ => Arsenite + Oxidized glutathione + H2O | cytosol | 1.20.4.1 | AAFOLC_03490 or AAFOLC_03810 | -
Calcium (Ca+2) transport out via proton antiport (periplasm) | Calcium [cytosol] + H+ [periplasm] => Calcium [periplasm] + H+ [cytosol] | several | - | AAFOLC_10955 | -
Copper (Cu+2) ABC transporter (periplasm) | ATP [cytosol] + Copper [cytosol] + H2O [cytosol] => ADP [cytosol] + Copper [periplasm] + H+ [cytosol] + Phosphate [cytosol] | several | 3.6.3.4 | AAFOLC_00825 or AAFOLC_21225 | -
FMNH2-dependent monooxygenase (methanesulfonate) | Reduced FMN + Methanesulfonate + O2 => Formaldehyde + FMN + H2O + H+ + Sulfite | cytosol | 1.14.14.34, 1.14.14.5 | - | -
Iron transport from ferric-dicitrate via ABC system (periplasm) | ATP [cytosol] + Fe(III)dicitrate [periplasm] + H2O [cytosol] => ADP [cytosol] + 2 Citrate [cytosol] + Iron (Fe3+) [cytosol] + H+ [cytosol] + Phosphate [cytosol] | several | - | - | -
Fe-enterobactin transport via ABC system (periplasm) | ATP [cytosol] + Fe-enterobactin [periplasm] + H2O [cytosol] => ADP [cytosol] + Fe-enterobactin [cytosol] + H+ [cytosol] + Phosphate [cytosol] | several | 3.6.3.34 | - | -
Fe-enterobactin reduction (Fe(III)-unloading) | 2 Fe-enterobactin + Reduced riboflavin => 2 Enterochelin + 2 Fe2+ + 2 H+ + Riboflavin | cytosol | - | - | -
Iron (Fe+2) transport out via proton antiport (periplasm) | Fe2+ [cytosol] + H+ [periplasm] => Fe2+ [periplasm] + H+ [cytosol] | several | - | AAFOLC_04330 | -
Iron (II) transport via ABC system (periplasm) | ATP [cytosol] + Fe2+ [periplasm] + H2O [cytosol] => ADP [cytosol] + Fe2+ [cytosol] + H+ [cytosol] + Phosphate [cytosol] | several | - | AAFOLC_02075 and AAFOLC_02080 and AAFOLC_02085 and AAFOLC_02090 | -
Ferroxidase | 4 Fe2+ + 4 H+ + O2 => 4 Iron (Fe3+) + 2 H2O | cytosol | 1.16.3.1 | AAFOLC_05550 | -
Iron (II) transport in via proton symport (periplasm) | Fe2+ [periplasm] + H+ [periplasm] => Fe2+ [cytosol] + H+ [cytosol] | several | - | AAFOLC_04380 | -
Ferroxidase | 4 Fe2+ + 4 H+ + O2 => 4 Iron (Fe3+) + 2 H2O | periplasm | 1.16.3.1 | AAFOLC_14520 | -
Iron (III) transport via ABC system (periplasm to cytoplasm) | ATP [cytosol] + Iron (Fe3+) [periplasm] + H2O [cytosol] => ADP [cytosol] + Iron (Fe3+) [cytosol] + H+ [cytosol] + Phosphate [cytosol] | several | 3.6.3.30 | AAFOLC_15655 or (AAFOLC_14510 and AAFOLC_15655) or (AAFOLC_14510 and AAFOLC_14515 and AAFOLC_15655) | -
Enterochelin transport (secretion periplasm) | Enterochelin [periplasm] + H+ [periplasm] => Enterochelin [extracellular space] + H+ [cytosol] | several | - | - | -
Mercury (Hg+2) ABC transporter (periplasm) | ATP [cytosol] + H2O [cytosol] + Mercury charged 2 [cytosol] => ADP [cytosol] + H+ [cytosol] + Mercury charged 2 [periplasm] + Phosphate [cytosol] | several | - | AAFOLC_00825 | -
Mercury (Hg+2) transport out via proton antiport (periplasm) | H+ [periplasm] + Mercury charged 2 [cytosol] => H+ [cytosol] + Mercury charged 2 [periplasm] | several | - | AAFOLC_04330 | -
Magnesium (+2) transport in via diffusion | Magnesium [periplasm] => Magnesium [cytosol] | several | - | AAFOLC_09525 or AAFOLC_16170 | -
Magnesium (Mg+2) ABC transporter (ubtake, periplasm) | ATP [cytosol] + H2O [cytosol] + Magnesium [periplasm] => ADP [cytosol] + H+ [cytosol] + Magnesium [cytosol] + Phosphate [cytosol] | several | 3.6.3.2 | AAFOLC_10735 or (AAFOLC_00625 and AAFOLC_17185) | -
Molybdate transport via ABC system (periplasm) | ATP [cytosol] + H2O [cytosol] + Molybdate [periplasm] => ADP [cytosol] + H+ [cytosol] + Molybdate [cytosol] + Phosphate [cytosol] | several | 3.6.3.29 | AAFOLC_07500 or AAFOLC_09745 or AAFOLC_18160 or AAFOLC_18175 or (AAFOLC_07500 and AAFOLC_18160) or (AAFOLC_09745 and AAFOLC_09750 and AAFOLC_09755) or (AAFOLC_18160 and AAFOLC_18165 and AAFOLC_18170 and AAFOLC_18175) | -
Sodium proton antiporter (H:NA is 2) (periplasm) | 2 H+ [periplasm] + Sodium [cytosol] => 2 H+ [cytosol] + Sodium [periplasm] | several | - | AAFOLC_20700 | -
Sodium transport out via proton antiport (cytoplasm to periplasm) | H+ [periplasm] + Sodium [cytosol] => H+ [cytosol] + Sodium [periplasm] | several | - | AAFOLC_00740 or AAFOLC_10955 | -
Ammonia reversible transport (periplasm) | Ammonium [periplasm] <=> Ammonium [cytosol] | several | - | AAFOLC_00880 (can also be spontaneous) | -
O2 transport via diffusion (periplasm) | O2 [periplasm] <=> O2 [cytosol] | several | - | none (spontaneous) | -
Phosphate transport via ABC system (uptake, periplasm) | ATP [cytosol] + H2O [cytosol] + Phosphate [periplasm] => ADP [cytosol] + H+ [cytosol] + 2 Phosphate [cytosol] | several | 3.6.3.27 | AAFOLC_16485 or (AAFOLC_05170 and AAFOLC_05180 and AAFOLC_05185) or (AAFOLC_05170 and AAFOLC_05175 and AAFOLC_05180 and AAFOLC_05185) | -
Salmochelin S4 Fe III transport via ABC system periplasm | ATP [cytosol] + H2O [cytosol] + Salmochelin-S4-Fe-III [periplasm] => ADP [cytosol] + H+ [cytosol] + Phosphate [cytosol] + Salmochelin-S4-Fe-III [cytosol] | several | - | - | -
Salmochelin S4 Fe III reduction Fe III unloading | Flavin adenine dinucleotide reduced + 2 Salmochelin-S4-Fe-III => Flavin adenine dinucleotide oxidized + 2 Fe2+ + 2 H+ + 2 Salmochelin-S4 | cytosol | - | - | -
Salmochelin S4 transport secretion periplasm | H+ [periplasm] + Salmochelin-S4 [periplasm] => H+ [cytosol] + Salmochelin-S4 [extracellular space] | several | - | - | -
Selenite transport via diffusion, cytosol | Selenite [extracellular space] <=> Selenite [cytosol] | several | - | - | -
Selenatenate transport via ABC system (periplasm) | ATP [cytosol] + H2O [cytosol] + Selenate [periplasm] => ADP [cytosol] + H+ [cytosol] + Phosphate [cytosol] + Selenate [cytosol] | several | - | AAFOLC_18160 or (AAFOLC_11255 and AAFOLC_13370) or (AAFOLC_18165 and AAFOLC_18175) or (AAFOLC_01820 and AAFOLC_19670 and AAFOLC_19675) | -
Selenate transport via proton symport (periplasm) | 2 H+ [periplasm] + Selenate [periplasm] => 2 H+ [cytosol] + Selenate [cytosol] | several | - | AAFOLC_07500 | -
Selenite ABC transporter (periplasm) | ATP [cytosol] + H2O [cytosol] + Selenite [periplasm] => ADP [cytosol] + H+ [cytosol] + Phosphate [cytosol] + Selenite [cytosol] | several | - | AAFOLC_18160 | -
Selenite transport via proton symport (periplasm) | H+ [periplasm] + Selenite [periplasm] => H+ [cytosol] + Selenite [cytosol] | several | - | AAFOLC_07500 | -
Sulfate transport in via proton symport (periplasm to cytoplasm) | H+ [periplasm] + Sulfate [periplasm] => H+ [cytosol] + Sulfate [cytosol] | several | - | AAFOLC_09845 | -
Hydrogen sulfide oxidation | Hydrogen sulfide + 2 O2 <=> 2 H+ + Sulfate | cytosol | - | - | -
Sulfate transport via ABC system (periplasm) | ATP [cytosol] + H2O [cytosol] + Sulfate [periplasm] => ADP [cytosol] + H+ [cytosol] + Phosphate [cytosol] + Sulfate [cytosol] | several | 3.6.3.25 | AAFOLC_02605 or AAFOLC_07500 or AAFOLC_18160 or AAFOLC_18175 or (AAFOLC_07500 and AAFOLC_18160) or (AAFOLC_18165 and AAFOLC_18175) or (AAFOLC_09745 and AAFOLC_09750 and AAFOLC_09755) or (AAFOLC_18160 and AAFOLC_18165 and AAFOLC_18170 and AAFOLC_18175) | -
Thiosulfate transport via ABC system (periplasm) | ATP [cytosol] + H2O [cytosol] + Thiosulfate [periplasm] => ADP [cytosol] + H+ [cytosol] + Phosphate [cytosol] + Thiosulfate [cytosol] | several | 3.6.3.25 | AAFOLC_07500 or AAFOLC_18160 or AAFOLC_18175 or (AAFOLC_07500 and AAFOLC_18160) or (AAFOLC_18165 and AAFOLC_18175) or (AAFOLC_18160 and AAFOLC_18165 and AAFOLC_18170 and AAFOLC_18175) | -
Cadmium (Cd+2) ABC transporter (periplasm) | ATP [cytosol] + Cadmium [cytosol] + H2O [cytosol] => ADP [cytosol] + Cadmium [periplasm] + H+ [cytosol] + Phosphate [cytosol] | several | 3.6.3.3, 3.6.3.46 | AAFOLC_00825 | -
Cadmium (+2) transport in via permease (no H+) | Cadmium [periplasm] => Cadmium [cytosol] | several | - | - | -
Cadmium (Cd+2) transport out via proton antiport (periplasm) | Cadmium [cytosol] + H+ [periplasm] => Cadmium [periplasm] + H+ [cytosol] | several | - | AAFOLC_04330 or AAFOLC_10860 | -
Chloride transport out via proton antiport (2:1) (periplasm) | 2 Chloride [cytosol] + H+ [periplasm] => 2 Chloride [periplasm] + H+ [cytosol] | several | - | AAFOLC_07380 | -
Chloride ion transport in via diffusion (periplasm) | Chloride [periplasm] => Chloride [cytosol] | several | - | - | -
Cobalt (Co+2) ABC transporter (periplasm) | ATP [cytosol] + Co2+ [cytosol] + H2O [cytosol] => ADP [cytosol] + Co2+ [periplasm] + H+ [cytosol] + Phosphate [cytosol] | several | - | AAFOLC_00825 or (AAFOLC_00780 and AAFOLC_17405) | -
Cobalt transport in via permease (no H+) | Co2+ [periplasm] => Co2+ [cytosol] | several | - | AAFOLC_09525 | -
Cobalt (Co+2) transport out via proton antiport (periplasm) | Co2+ [cytosol] + H+ [periplasm] => Co2+ [periplasm] + H+ [cytosol] | several | - | AAFOLC_04330 or AAFOLC_10860 | -
Cobalt II transport via ABC system periplasm I | ATP [cytosol] + Co2+ [periplasm] + H2O [cytosol] => ADP [cytosol] + Co2+ [cytosol] + H+ [cytosol] + Phosphate [cytosol] | several | - | AAFOLC_00780 or (AAFOLC_00780 and AAFOLC_17405) | -
Potassium ABC transporter (periplasm) | ATP [cytosol] + H2O [cytosol] + Potassium [periplasm] => ADP [cytosol] + H+ [cytosol] + Potassium [cytosol] + Phosphate [cytosol] | several | 3.6.3.10, 3.6.3.12 | AAFOLC_19080 or (AAFOLC_19090 and AAFOLC_19095) or (AAFOLC_19085 and AAFOLC_19090 and AAFOLC_19095) | -
Potassium transport out via proton antiport (periplasm) | H+ [periplasm] + Potassium [cytosol] => H+ [cytosol] + Potassium [periplasm] | several | - | AAFOLC_00665 or AAFOLC_00740 or AAFOLC_10955 or AAFOLC_12935 or AAFOLC_13150 or AAFOLC_16710 | -
Potassium transport in via proton symport (periplasm) | H+ [periplasm] + Potassium [periplasm] => H+ [cytosol] + Potassium [cytosol] | several | - | AAFOLC_05870 or AAFOLC_15050 or (AAFOLC_15050 and AAFOLC_21205) | -
Manganese (Mn+2) transport out via proton antiport (periplasm) | H+ [periplasm] + Manganese [cytosol] => H+ [cytosol] + Manganese [periplasm] | several | - | AAFOLC_04330 or AAFOLC_10860 | -
Manganese Mn2 transport via ABC system periplasm | ATP [cytosol] + H2O [cytosol] + Manganese [periplasm] => ADP [cytosol] + H+ [cytosol] + Manganese [cytosol] + Phosphate [cytosol] | several | 3.6.3.35 | (AAFOLC_10995 and AAFOLC_11005) or (AAFOLC_02075 and AAFOLC_02080 and AAFOLC_02085) or (AAFOLC_02075 and AAFOLC_02080 and AAFOLC_02085 and AAFOLC_02090) | -
Nickle (Ni+2) ABC transporter (periplasm) | ATP [cytosol] + H2O [cytosol] + Nickel [cytosol] => ADP [cytosol] + H+ [cytosol] + Nickel [periplasm] + Phosphate [cytosol] | several | 3.6.3.24 | AAFOLC_00825 | -
Nickel (+2) transport in via permease (no H+) | Nickel [periplasm] => Nickel [cytosol] | several | - | AAFOLC_09525 | -
Nickle (Ni+2) transport out via proton antiport (periplasm) | H+ [periplasm] + Nickel [cytosol] => H+ [cytosol] + Nickel [periplasm] | several | - | AAFOLC_04330 or AAFOLC_10860 | -
Nickel transport via ABC system (uptake, periplasm) | ATP [cytosol] + H2O [cytosol] + Nickel [periplasm] => ADP [cytosol] + H+ [cytosol] + Nickel [cytosol] + Phosphate [cytosol] | several | 3.6.3.24 | AAFOLC_17405 or (AAFOLC_00780 and AAFOLC_17405) | -
Zinc (Zn+2) ABC transporter, efflux (periplasm) | ATP [cytosol] + H2O [cytosol] + Zinc [cytosol] => ADP [cytosol] + H+ [cytosol] + Phosphate [cytosol] + Zinc [periplasm] | several | 3.6.3.5 | AAFOLC_00825 | -
Zinc transport in via permease (no H+) | Zinc [periplasm] => Zinc [cytosol] | several | - | - | -
Zinc (Zn+2) transport out via proton antiport (periplasm) | H+ [periplasm] + Zinc [cytosol] => H+ [cytosol] + Zinc [periplasm] | several | - | AAFOLC_04330 or AAFOLC_10860 | -

Genes: AAFOLC_03490, AAFOLC_03810, AAFOLC_10955, AAFOLC_00825, AAFOLC_04330, AAFOLC_10860, AAFOLC_07380, AAFOLC_00780, AAFOLC_17405, AAFOLC_09525, AAFOLC_21225, AAFOLC_02075, AAFOLC_02080, AAFOLC_02085, AAFOLC_02090, AAFOLC_04380, AAFOLC_15655, AAFOLC_14510, AAFOLC_14515, AAFOLC_05550, AAFOLC_14520, AAFOLC_19080, AAFOLC_19090, AAFOLC_19095, AAFOLC_19085, AAFOLC_05870, AAFOLC_15050, AAFOLC_21205, AAFOLC_00665, AAFOLC_00740, AAFOLC_12935, AAFOLC_13150, AAFOLC_16710, AAFOLC_16170, AAFOLC_10735, AAFOLC_00625, AAFOLC_17185, AAFOLC_10995, AAFOLC_11005, AAFOLC_07500, AAFOLC_09745, AAFOLC_18160, AAFOLC_18175, AAFOLC_09750, AAFOLC_09755, AAFOLC_18165, AAFOLC_18170, AAFOLC_20700, AAFOLC_00880, AAFOLC_16485, AAFOLC_05170, AAFOLC_05180, AAFOLC_05185, AAFOLC_05175, AAFOLC_11255, AAFOLC_13370, AAFOLC_01820, AAFOLC_19670, AAFOLC_19675, AAFOLC_09845, AAFOLC_02605

Subsystem: Inorganic Ion Transport and Metabolism